One subsystem of AGORA2 Salmonella enterica subsp enterica serovar Hadar str RI 05P066, a genome-scale metabolic model of Salmonella enterica subsp enterica serovar Hadar str RI 05P066, version 2.01: 3 reactions and 8 genes.

reaction | equation | compartment | EC | gene rule | PMID
3-Sulfoalanine Carboxy-Lyase | L-cysteate(1-) + H+ → CO2 + Taurine | cytosol | 4.1.1.15, 4.1.1.29 | WP_001278575.1 or WP_000978690.1 | -
L-arginine:taurine amidinotransferase | L-arginine + Taurine ⇌ Ornithine + Taurocyamine | cytosol | - | SEH_RS21630 or SEH_RS15580 or SEH_RS18955 or WP_001072436.1 or WP_000130175.1 | -
Hypotaurine:NAD+ Oxidoreductase | H2O + Hypotaurine + NAD+ ⇌ H+ + NADH + Taurine | cytosol | - | WP_000160764.1 | -

Subsystem: Taurine and hypotaurine metabolism